A KEGG organism pathway
Organism: Aeromonas media (Prokaryotes > Bacteria > other Gammaproteobacteria > Aeromonas)
Derived from the reference map by orthology, which does not show that the pathway is active here.
Only part of this genome's gene assignments is listed here. (part 2 of 2)

[Further reactions]
  Acetyl-CoA <=> Malonyl-CoA. ATP + Acetyl-CoA + HCO3- <=> ADP + Orthophosphate + Malonyl-CoA (R00742, EC 6.4.1.2). Catalysed by acetyl-CoA carboxylase, biotin carboxylase subunit: B224_0793; acetyl-CoA carboxylase carboxyl transferase subunit alpha: B224_4041; acetyl-CoA carboxylase carboxyl transferase subunit beta: B224_2941; acetyl-CoA carboxylase biotin carboxyl carrier protein: B224_0795.
  Acetate <=> Acetyl-CoA. ATP + Acetate + CoA <=> AMP + Diphosphate + Acetyl-CoA (R00235, EC 6.2.1.1). Catalysed by acetyl-CoA synthetase: B224_0798.
  cis-beta-D-Glucosyl-2-hydroxycinnamate <=> cis-2-Hydroxycinnamate. cis-beta-D-Glucosyl-2-hydroxycinnamate + H2O <=> cis-2-Hydroxycinnamate + D-Glucose (R04998, EC 3.2.1.21). Catalysed by beta-glucosidase: B224_2473.
  Acetaldehyde <=> Acetate. Acetaldehyde + NADP+ + H2O <=> Acetate + NADPH + H+ (R00711, EC 1.2.1.-). Catalysed by aldehyde dehydrogenase: B224_3968.
  Malonyl-CoA <=> Dodecanoyl-[acyl-carrier protein]. Malonyl-CoA + Acetyl-CoA <=> Dodecanoyl-[acyl-carrier protein] (R11671). Catalysed by 3-oxoacyl-[acyl-carrier protein] reductase: B224_2527; [acyl-carrier-protein] S-malonyltransferase: B224_2288.
  L-Aspartate <=> Oxaloacetate. L-Aspartate + 2-Oxoglutarate <=> Oxaloacetate + L-Glutamate (R00355, EC 2.6.1.1). Catalysed by aspartate aminotransferase: B224_3173.
  Oxaloacetate <=> Phosphoenolpyruvate. ATP + Oxaloacetate <=> ADP + Phosphoenolpyruvate + CO2 (R00341, EC 4.1.1.49). Catalysed by phosphoenolpyruvate carboxykinase (ATP): B224_0266.
  Phosphoenolpyruvate + Glycerone <=> Pyruvate + Glycerone phosphate (R01012, EC 2.7.1.121). Catalysed by phosphoenolpyruvate---glycerone phosphotransferase subunit DhaK: B224_4970.
  Pyruvate <=> Phosphoenolpyruvate. ATP + Pyruvate + H2O <=> AMP + Phosphoenolpyruvate + Orthophosphate (R00199, EC 2.7.9.2). Catalysed by pyruvate, water dikinase: B224_2963.
  Pyruvate <=> Phosphoenolpyruvate. ATP + Pyruvate <=> ADP + Phosphoenolpyruvate (R00200, EC 2.7.1.40). Catalysed by pyruvate kinase: B224_1246, B224_3339.
  Pyruvate <=> Acetyl-CoA. Pyruvate + CoA + NAD+ <=> Acetyl-CoA + CO2 + NADH + H+ (R00209, EC 1.2.1.104). Catalysed by pyruvate dehydrogenase E1 component: B224_0121; dihydrolipoyl dehydrogenase: B224_0125; pyruvate dehydrogenase E2 component (dihydrolipoyllysine-residue acetyltransferase): B224_0122.
  Pyruvate <=> Acetyl-CoA. 2 Reduced ferredoxin + Acetyl-CoA + CO2 + 2 H+ <=> 2 Oxidized ferredoxin + Pyruvate + CoA (R01196, EC 1.2.7.1). Catalysed by pyruvate-ferredoxin/flavodoxin oxidoreductase: B224_3690.
  4-Coumarate <=> 4-Hydroxystyrene. 4-Coumarate <=> 4-Hydroxystyrene + CO2 (R02952, EC 4.1.1.102). Catalysed by flavin prenyltransferase: B224_0477.
  L-Tyrosine <=> 3-(4-Hydroxyphenyl)pyruvate. L-Tyrosine + 2-Oxoglutarate <=> 3-(4-Hydroxyphenyl)pyruvate + L-Glutamate (R00734, EC 2.6.1.1, 2.6.1.57, 2.6.1.9). Catalysed by aspartate aminotransferase: B224_3173; histidinol-phosphate aminotransferase: B224_2209; aromatic-amino-acid transaminase: B224_5900.
  Dimethylallyl diphosphate <=> tRNA containing 6-isopentenyladenosine. Dimethylallyl diphosphate + tRNA adenine <=> Diphosphate + tRNA containing 6-isopentenyladenosine (R01122, EC 2.5.1.75). Catalysed by tRNA dimethylallyltransferase: B224_4387.
  Dimethylallyl diphosphate <=> 1-Hydroxy-2-methyl-2-butenyl 4-diphosphate. Dimethylallyl diphosphate + 2 Oxidized ferredoxin + H2O <=> 1-Hydroxy-2-methyl-2-butenyl 4-diphosphate + 2 Reduced ferredoxin + 2 H+ (R08210, EC 1.17.7.4). Catalysed by 4-hydroxy-3-methylbut-2-en-1-yl diphosphate reductase: B224_4548.
  Isochorismate <=> (2S,3S)-2,3-Dihydro-2,3-dihydroxybenzoate. Isochorismate + H2O <=> (2S,3S)-2,3-Dihydro-2,3-dihydroxybenzoate + Pyruvate (R03037, EC 3.3.2.1). Catalysed by bifunctional isochorismate lyase / aryl carrier protein: B224_1644.
  (2S,3S)-2,3-Dihydro-2,3-dihydroxybenzoate <=> 2,3-Dihydroxybenzoate. (2S,3S)-2,3-Dihydro-2,3-dihydroxybenzoate + NAD+ <=> 2,3-Dihydroxybenzoate + NADH + H+ (R01505, EC 1.3.1.28). Catalysed by 2,3-dihydro-2,3-dihydroxybenzoate dehydrogenase: B224_1651.
  2,3-Dihydroxybenzoate <=> Enterochelin. 6 ATP + 3 2,3-Dihydroxybenzoate + 3 L-Serine <=> Enterochelin + 6 AMP + 6 Diphosphate (R07644, EC 6.3.2.14). Catalysed by bifunctional isochorismate lyase / aryl carrier protein: B224_1644; enterobactin synthetase component D / holo-[acyl-carrier protein] synthase: B224_1661; 2,3-dihydroxybenzoate---[aryl-carrier protein] ligase: B224_1642.
  Diacetyl <=> (S)-Acetoin. Diacetyl + NADH + H+ <=> (S)-Acetoin + NAD+ (R09078, EC 1.1.1.304). Catalysed by meso-butanediol dehydrogenase / (S,S)-butanediol dehydrogenase / diacetyl reductase: B224_4962.
  L-Valine <=> 3-Methyl-2-oxobutanoic acid. L-Valine + Pyruvate <=> 3-Methyl-2-oxobutanoic acid + L-Alanine (R01215, EC 2.6.1.66). Catalysed by valine--pyruvate aminotransferase: B224_5336; alanine-synthesizing transaminase: B224_1468.
  2-Oxoglutarate <=> Succinyl-CoA. 2-Oxoglutarate + CoA + NAD+ <=> Succinyl-CoA + CO2 + NADH + H+ (R08549, EC 1.2.1.105). Catalysed by 2-oxoglutarate dehydrogenase E1 component: B224_2698; dihydrolipoyl dehydrogenase: B224_0125; 2-oxoglutarate dehydrogenase E2 component (dihydrolipoamide succinyltransferase): B224_2695.
  L-Glutamate <=> 2-Oxoglutarate. 2 L-Glutamate + NADP+ <=> L-Glutamine + 2-Oxoglutarate + NADPH + H+ (R00114, EC 1.4.1.13). Catalysed by glutamate synthase (NADPH) large chain: B224_2985; glutamate synthase (NADPH) small chain: B224_2986.
  L-Glutamate <=> L-Glutamyl 5-phosphate. ATP + L-Glutamate <=> ADP + L-Glutamyl 5-phosphate (R00239, EC 2.7.2.11). Catalysed by glutamate 5-kinase: B224_0707.
  L-Glutamate <=> N-Acetyl-L-glutamate. Acetyl-CoA + L-Glutamate <=> CoA + N-Acetyl-L-glutamate (R00259, EC 2.3.1.1). Catalysed by amino-acid N-acetyltransferase: B224_1549.
  N-Acetyl-L-glutamate <=> N-Acetyl-L-glutamate 5-phosphate. ATP + N-Acetyl-L-glutamate <=> ADP + N-Acetyl-L-glutamate 5-phosphate (R02649, EC 2.7.2.8). Catalysed by acetylglutamate kinase: B224_0327.
  Uroporphyrinogen I <=> Coproporphyrinogen I. Uroporphyrinogen I <=> Coproporphyrinogen I + 4 CO2 (R04972, EC 4.1.1.37). Catalysed by uroporphyrinogen decarboxylase: B224_0359.
  Heme O <=> Heme A. Heme O + H2O + 2 Acceptor <=> Heme A + 2 Reduced acceptor (R07412, EC 1.17.99.9). Catalysed by heme a synthase: B224_0214.
  Heme <=> Biliverdin-IX-delta. Heme + 3 Reduced acceptor + 3 Oxygen <=> Biliverdin-IX-delta + CO + Fe2+ + 3 Acceptor + 3 H2O (R11816, EC 1.14.99.58). Catalysed by heme oxygenase (biliverdin-IX-beta and delta-forming): B224_4334.
  3-Phospho-D-glycerate <=> 3-Phospho-D-glyceroyl phosphate. ATP + 3-Phospho-D-glycerate <=> ADP + 3-Phospho-D-glyceroyl phosphate (R01512, EC 2.7.2.3). Catalysed by phosphoglycerate kinase: B224_0363.
  3-Phospho-D-glycerate <=> 3-Phosphonooxypyruvate. 3-Phospho-D-glycerate + NAD+ <=> 3-Phosphonooxypyruvate + NADH + H+ (R01513, EC 1.1.1.95). Catalysed by D-3-phosphoglycerate dehydrogenase / 2-oxoglutarate reductase: B224_3019.
  L-Serine <=> Pyruvate. L-Serine <=> Pyruvate + Ammonia (R00220, EC 4.3.1.19). Catalysed by threonine dehydratase: B224_5202.
  L-Serine <=> O-Phospho-L-serine. O-Phospho-L-serine + H2O <=> L-Serine + Orthophosphate (R00582, EC 3.1.3.3). Catalysed by phosphoserine phosphatase: B224_4652.
  O-Phospho-L-serine <=> 3-Phosphonooxypyruvate. O-Phospho-L-serine + 2-Oxoglutarate <=> 3-Phosphonooxypyruvate + L-Glutamate (R04173, EC 2.6.1.52). Catalysed by phosphoserine aminotransferase: B224_1678.
  L-Cystathionine <=> L-Homocysteine. L-Cystathionine + H2O <=> L-Homocysteine + Ammonia + Pyruvate (R01286, EC 4.4.1.13). Catalysed by cysteine-S-conjugate beta-lyase: B224_1096.
  L-Homocysteine <=> L-Methionine. 5-Methyltetrahydrofolate + L-Homocysteine <=> Tetrahydrofolate + L-Methionine (R00946, EC 2.1.1.13). Catalysed by 5-methyltetrahydrofolate--homocysteine methyltransferase: B224_6020.
  2-(2'-Methylthio)ethylmalic acid <=> 3-(2'-Methylthio)ethylmalic acid (R08620, EC 4.2.1.170). Catalysed by 3-isopropylmalate/(R)-2-methylmalate dehydratase large subunit: B224_4466.
  2-Oxo-5-methylthiopentanoic acid <=> Homomethionine. 2-Oxo-5-methylthiopentanoic acid + L-Amino acid <=> Homomethionine + 2-Oxo acid (R08622, EC 2.6.1.-). Catalysed by branched-chain amino acid aminotransferase: B224_5206.
  L-Homocysteine <=> L-Methionine. 5-Methyltetrahydropteroyltri-L-glutamate + L-Homocysteine <=> Tetrahydropteroyltri-L-glutamate + L-Methionine (R04405, EC 2.1.1.14). Catalysed by 5-methyltetrahydropteroyltriglutamate--homocysteine methyltransferase: B224_1972.
  D-Glycerate <=> 2-Phospho-D-glycerate. D-Glycerate + ATP <=> 2-Phospho-D-glycerate + ADP (R08572, EC 2.7.1.165). Catalysed by glycerate 2-kinase: B224_4611.
  2-Phospho-D-glycerate <=> Phosphoenolpyruvate. 2-Phospho-D-glycerate <=> Phosphoenolpyruvate + H2O (R00658, EC 4.2.1.11). Catalysed by enolase 1/2/3: B224_0405.
  2-Phospho-D-glycerate <=> 3-Phospho-D-glycerate (R01518, EC 5.4.2.12). Catalysed by 2,3-bisphosphoglycerate-independent phosphoglycerate mutase: B224_5535.
  Ammonia <=> Carbamoyl phosphate. ATP + Ammonia + HCO3- <=> ADP + Carbamoyl phosphate + H2O (R00150, EC 2.7.2.2). Catalysed by carbamate kinase: B224_5079.
  Ammonia <=> L-Glutamine. L-Glutamine + H2O <=> L-Glutamate + Ammonia (R00256, EC 3.5.1.2, 6.3.5.5). Catalysed by glutaminase: B224_0619; carbamoyl-phosphate synthase large subunit: B224_3009; carbamoyl-phosphate synthase small subunit: B224_3011.
  L-Proline <=> (S)-1-Pyrroline-5-carboxylate. L-Proline + NAD+ <=> (S)-1-Pyrroline-5-carboxylate + NADH + H+ (R01248, EC 1.5.1.2). Catalysed by pyrroline-5-carboxylate reductase: B224_4622.
  L-Proline <=> (S)-1-Pyrroline-5-carboxylate. L-Proline + NADP+ <=> (S)-1-Pyrroline-5-carboxylate + NADPH + H+ (R01251, EC 1.5.1.2). Catalysed by pyrroline-5-carboxylate reductase: B224_4622.
  L-Proline <=> (S)-1-Pyrroline-5-carboxylate. L-Proline + Quinone <=> (S)-1-Pyrroline-5-carboxylate + Hydroquinone (R01253, EC 1.5.5.2). Catalysed by RHH-type transcriptional regulator, proline utilization regulon repressor / proline dehydrogenase / delta 1-pyrroline-5-carboxylate dehydrogenase: B224_4276.
  ATP + Glycerol <=> ADP + sn-Glycerol 3-phosphate (R00847, EC 2.7.1.30). Catalysed by glycerol kinase: B224_3473.
  Links Glycerol and Glycerone. Glycerol + NAD+ <=> Glycerone + NADH + H+ (R01034, EC 1.1.1.6). Catalysed by glycerol dehydrogenase: B224_4966.
  Links Triacylglycerol and 1,2-Diacyl-sn-glycerol. Triacylglycerol + H2O <=> 1,2-Diacyl-sn-glycerol + Fatty acid (R02250, EC 3.1.1.3). Catalysed by triacylglycerol lipase: B224_4857.
  CDP-diacylglycerol <=> Phosphatidylserine. CDP-diacylglycerol + L-Serine <=> CMP + Phosphatidylserine (R01800, EC 2.7.8.8). Catalysed by CDP-diacylglycerol---serine O-phosphatidyltransferase: B224_5523.
  Phosphatidate <=> CDP-diacylglycerol. CTP + Phosphatidate <=> Diphosphate + CDP-diacylglycerol (R01799, EC 2.7.7.41). Catalysed by phosphatidate cytidylyltransferase: B224_4059.
  Phosphatidate <=> 1-Acyl-sn-glycerol 3-phosphate. Phosphatidate + CoA <=> 1-Acyl-sn-glycerol 3-phosphate + Acyl-CoA (R02241, EC 2.3.1.51). Catalysed by 1-acyl-sn-glycerol-3-phosphate acyltransferase: B224_4752.
  1,2-Diacyl-sn-glycerol <=> Phosphatidate. ATP + 1,2-Diacyl-sn-glycerol <=> ADP + Phosphatidate (R02240, EC 2.7.1.107). Catalysed by diacylglycerol kinase (ATP): B224_3020.
  ADP <=> ATP. ATP + NDP <=> ADP + Nucleoside triphosphate (R00331, EC 2.7.4.6). Catalysed by nucleoside-diphosphate kinase: B224_2774.
  L-Glutamate 5-semialdehyde <=> L-Glutamyl 5-phosphate. L-Glutamate 5-semialdehyde + Orthophosphate + NADP+ <=> L-Glutamyl 5-phosphate + NADPH + H+ (R03313, EC 1.2.1.41). Catalysed by glutamate-5-semialdehyde dehydrogenase: B224_0709.
  N-Acetyl-L-glutamate 5-semialdehyde <=> N-Acetyl-L-glutamate 5-phosphate. N-Acetyl-L-glutamate 5-semialdehyde + Orthophosphate + NADP+ <=> N-Acetyl-L-glutamate 5-phosphate + NADPH + H+ (R03443, EC 1.2.1.38). Catalysed by N-acetyl-gamma-glutamyl-phosphate reductase: B224_0326.
  L-Ornithine <=> Putrescine. L-Ornithine <=> Putrescine + CO2 (R00670, EC 4.1.1.17). Catalysed by ornithine decarboxylase: B224_3931.
  S-Adenosylmethioninamine + Putrescine <=> Spermidine. S-Adenosylmethioninamine + Putrescine <=> 5'-Methylthioadenosine + Spermidine (R01920, EC 2.5.1.16). Catalysed by spermidine synthase: B224_5516.
  sn-Glycerol 3-phosphate <=> Glycerone phosphate. sn-Glycerol 3-phosphate + NAD+ <=> Glycerone phosphate + NADH + H+ (R00842, EC 1.1.1.94). Catalysed by glycerol-3-phosphate dehydrogenase (NAD(P)+): B224_5537.
  sn-Glycerol 3-phosphate <=> Glycerone phosphate. sn-Glycerol 3-phosphate + NADP+ <=> Glycerone phosphate + NADPH + H+ (R00844, EC 1.1.1.94). Catalysed by glycerol-3-phosphate dehydrogenase (NAD(P)+): B224_5537.
  sn-Glycerol 3-phosphate <=> Glycerone phosphate. sn-Glycerol 3-phosphate + FAD <=> Glycerone phosphate + FADH2 (R00848, EC 1.1.5.3). Catalysed by glycerol-3-phosphate dehydrogenase subunit B: B224_2005; glycerol-3-phosphate dehydrogenase subunit C: B224_2003.
  sn-Glycerol 3-phosphate <=> 1-Acyl-sn-glycerol 3-phosphate. sn-Glycerol 3-phosphate + Acyl-CoA <=> 1-Acyl-sn-glycerol 3-phosphate + CoA (R00851, EC 2.3.1.15). Catalysed by glycerol-3-phosphate O-acyltransferase: B224_5715.
  sn-Glycerol 3-phosphate <=> 1-Acyl-sn-glycerol 3-phosphate. Acyl phosphate + sn-Glycerol 3-phosphate <=> 1-Acyl-sn-glycerol 3-phosphate + Orthophosphate (R12241, EC 2.3.1.275). Catalysed by acyl phosphate:glycerol-3-phosphate acyltransferase: B224_0149.
  D-Ribulose 5-phosphate <=> D-Xylulose 5-phosphate (R01529, EC 5.1.3.1). Catalysed by ribulose-phosphate 3-epimerase: B224_0891.
  2-Polyprenyl-6-methoxyphenol <=> 2-Polyprenyl-6-methoxy-1,4-benzoquinone. 2-Polyprenyl-6-methoxyphenol + Oxygen <=> 2-Polyprenyl-6-methoxy-1,4-benzoquinone + H2O (R08773, EC 1.14.13.-). Catalysed by 2-octaprenyl-6-methoxyphenol hydroxylase: B224_2834.
  2-Polyprenyl-6-methoxy-1,4-benzoquinone <=> 2-Polyprenyl-3-methyl-6-methoxy-1,4-benzoquinone. 2-Polyprenyl-6-methoxy-1,4-benzoquinone + S-Adenosyl-L-methionine <=> 2-Polyprenyl-3-methyl-6-methoxy-1,4-benzoquinone + S-Adenosyl-L-homocysteine (R08774). Catalysed by demethylmenaquinone methyltransferase / 2-methoxy-6-polyprenyl-1,4-benzoquinol methylase: B224_5585.
  2-Polyprenyl-3-methyl-6-methoxy-1,4-benzoquinone <=> 2-Polyprenyl-3-methyl-5-hydroxy-6-methoxy-1,4-benzoquinone. 2-Polyprenyl-3-methyl-6-methoxy-1,4-benzoquinone + Reduced acceptor + Oxygen <=> 2-Polyprenyl-3-methyl-5-hydroxy-6-methoxy-1,4-benzoquinone + Acceptor + H2O (R08775, EC 1.14.13.-). Catalysed by 3-demethoxyubiquinol 3-hydroxylase: B224_0968.
  D-Fructose 6-phosphate <=> D-Fructose 1,6-bisphosphate. ATP + D-Fructose 6-phosphate <=> ADP + D-Fructose 1,6-bisphosphate (R00756, EC 2.7.1.11). Catalysed by 6-phosphofructokinase 1: B224_2440.
  D-Fructose 1,6-bisphosphate <=> Glycerone phosphate + D-Glyceraldehyde 3-phosphate (R01068, EC 4.1.2.13). Catalysed by fructose-bisphosphate aldolase, class II: B224_0365.
  D-Glyceraldehyde 3-phosphate <=> Glycerone phosphate (R01015, EC 5.3.1.1). Catalysed by triosephosphate isomerase (TIM): B224_2438.
  D-Glyceraldehyde 3-phosphate <=> 3-Phospho-D-glyceroyl phosphate. D-Glyceraldehyde 3-phosphate + Orthophosphate + NAD+ <=> 3-Phospho-D-glyceroyl phosphate + NADH + H+ (R01061, EC 1.2.1.12). Catalysed by glyceraldehyde 3-phosphate dehydrogenase (phosphorylating): B224_0775, B224_5830.
  D-Glyceraldehyde 3-phosphate + D-Fructose 6-phosphate <=> D-Erythrose 4-phosphate + D-Xylulose 5-phosphate. D-Fructose 6-phosphate + D-Glyceraldehyde 3-phosphate <=> D-Erythrose 4-phosphate + D-Xylulose 5-phosphate (R01067, EC 2.2.1.1). Catalysed by transketolase: B224_1074.
  D-Glyceraldehyde 3-phosphate + Sedoheptulose 7-phosphate <=> D-Xylulose 5-phosphate + D-Ribose 5-phosphate. Sedoheptulose 7-phosphate + D-Glyceraldehyde 3-phosphate <=> D-Ribose 5-phosphate + D-Xylulose 5-phosphate (R01641, EC 2.2.1.1). Catalysed by transketolase: B224_1074.
  D-Ribose 5-phosphate <=> 5-Phospho-alpha-D-ribose 1-diphosphate. ATP + D-Ribose 5-phosphate <=> AMP + 5-Phospho-alpha-D-ribose 1-diphosphate (R01049, EC 2.7.6.1). Catalysed by ribose-phosphate pyrophosphokinase: B224_1038.
  D-Ribose 5-phosphate <=> D-Ribulose 5-phosphate (R01056, EC 5.3.1.6). Catalysed by ribose 5-phosphate isomerase A: B224_3018.
  D-Glyceraldehyde 3-phosphate + Sedoheptulose 7-phosphate <=> D-Erythrose 4-phosphate + D-Fructose 6-phosphate. Sedoheptulose 7-phosphate + D-Glyceraldehyde 3-phosphate <=> D-Erythrose 4-phosphate + D-Fructose 6-phosphate (R08575, EC 2.2.1.2). Catalysed by transaldolase: B224_1058.
  D-Fructose 6-phosphate <=> D-Fructose 1,6-bisphosphate. D-Fructose 1,6-bisphosphate + H2O <=> D-Fructose 6-phosphate + Orthophosphate (R00762, EC 3.1.3.11). Catalysed by fructose-1,6-bisphosphatase II: B224_5972; fructose-1,6-bisphosphatase I: B224_2586.
  L-2-Aminoadipate <=> 2-Oxoadipate. L-2-Aminoadipate + 2-Oxoglutarate <=> 2-Oxoadipate + L-Glutamate (R01939, EC 2.6.1.39). Catalysed by 2-aminoadipate transaminase: B224_0613.
  2-Oxoadipate <=> Glutaryl-CoA. 2-Oxoadipate + CoA + NAD+ <=> Glutaryl-CoA + CO2 + NADH + H+ (R01933, EC 1.2.1.-). Catalysed by dihydrolipoyl dehydrogenase: B224_0125; 2-oxoglutarate dehydrogenase E2 component (dihydrolipoamide succinyltransferase): B224_2695.
  Indole <=> L-Tryptophan. L-Serine + Indole <=> L-Tryptophan + H2O (R00674, EC 4.2.1.20). Catalysed by tryptophan synthase alpha chain: B224_3384; tryptophan synthase beta chain: B224_3383.
  L-Arginine <=> L-Citrulline. L-Arginine + H2O <=> L-Citrulline + Ammonia (R00552, EC 3.5.3.6). Catalysed by arginine deiminase: B224_5081.
  L-Arginine <=> Agmatine. L-Arginine <=> Agmatine + CO2 (R00566, EC 4.1.1.19). Catalysed by arginine decarboxylase: B224_3529.
  Agmatine <=> N-Carbamoylputrescine. Agmatine + H2O <=> N-Carbamoylputrescine + Ammonia (R01416, EC 3.5.3.12). Catalysed by agmatine deiminase: B224_5764.
  Prephenate <=> 3-(4-Hydroxyphenyl)pyruvate. Prephenate + NAD+ <=> 3-(4-Hydroxyphenyl)pyruvate + CO2 + NADH + H+ (R01728, EC 1.3.1.12). Catalysed by chorismate mutase / prephenate dehydrogenase: B224_3456.
  Isocitrate <=> 2-Oxoglutarate. Isocitrate + NAD+ <=> 2-Oxoglutarate + CO2 + NADH + H+ (R00709, EC 1.1.1.41). Catalysed by isocitrate dehydrogenase (NAD+): B224_4096.
  Isocitrate <=> Oxalosuccinate. Isocitrate + NADP+ <=> Oxalosuccinate + NADPH + H+ (R01899, EC 1.1.1.42). Catalysed by isocitrate dehydrogenase: B224_1276.
  Oxalosuccinate <=> 2-Oxoglutarate. Oxalosuccinate <=> 2-Oxoglutarate + CO2 (R00268, EC 1.1.1.42). Catalysed by isocitrate dehydrogenase: B224_1276.
  (S)-Malate <=> Fumarate. (S)-Malate <=> Fumarate + H2O (R01082, EC 4.2.1.2). Catalysed by fumarate hydratase, class I: B224_2048; fumarate hydratase, class II: B224_4270.
  D-Glucose 1-phosphate <=> alpha-D-Glucose 6-phosphate (R00959, EC 5.4.2.2). Catalysed by phosphoglucomutase: B224_3643.
  alpha-D-Glucose 6-phosphate <=> beta-D-Glucose 6-phosphate (R02739, EC 5.1.3.15, 5.3.1.9). Catalysed by glucose-6-phosphate 1-epimerase: B224_5831; glucose-6-phosphate isomerase: B224_5260.
  D-Glucono-1,5-lactone 6-phosphate <=> 6-Phospho-D-gluconate. D-Glucono-1,5-lactone 6-phosphate + H2O <=> 6-Phospho-D-gluconate (R02035, EC 3.1.1.31). Catalysed by 6-phosphogluconolactonase: B224_1224.
  alpha-D-Glucose 6-phosphate <=> beta-D-Fructose 6-phosphate (R02740, EC 5.3.1.9). Catalysed by glucose-6-phosphate isomerase: B224_5260.
  alpha-D-Glucose 6-phosphate <=> D-Fructose 6-phosphate (R13199, EC 5.3.1.9). Catalysed by glucose-6-phosphate isomerase: B224_5260.
  D-Glucose 1-phosphate <=> D-Glucose 6-phosphate (R08639, EC 5.4.2.2). Catalysed by phosphoglucomutase: B224_3643.
  D-Glucose 6-phosphate <=> D-Glucose. ATP + D-Glucose <=> ADP + D-Glucose 6-phosphate (R00299, EC 2.7.1.2). Catalysed by glucokinase: B224_3336.
  D-Gluconic acid <=> 6-Phospho-D-gluconate. ATP + D-Gluconic acid <=> ADP + 6-Phospho-D-gluconate (R01737, EC 2.7.1.12). Catalysed by gluconokinase: B224_5525.
  D-Glucose 6-phosphate <=> D-Fructose 6-phosphate (R00771, EC 5.3.1.9). Catalysed by glucose-6-phosphate isomerase: B224_5260.
  1D-myo-Inositol 3-phosphate <=> myo-Inositol. 1D-myo-Inositol 3-phosphate + H2O <=> myo-Inositol + Orthophosphate (R01187, EC 3.1.3.25). Catalysed by myo-inositol-1(or 4)-monophosphatase: B224_2850.
  Starch <=> D-Glucose 1-phosphate. Starch + Orthophosphate <=> Amylose + D-Glucose 1-phosphate (R02111, EC 2.4.1.1). Catalysed by glycogen phosphorylase: B224_2054; 4-alpha-glucanotransferase: B224_5829; pullulanase: B224_5876.
  Starch <=> Maltose + Dextrin. Starch <=> Dextrin + Maltose (R02112, EC 3.2.1.1). Catalysed by alpha-amylase: B224_4013.
  Maltodextrin <=> Maltose. Maltodextrin + H2O <=> Maltose (R11262, EC 3.2.1.1). Catalysed by alpha-amylase: B224_4013.
  O-Succinyl-L-homoserine <=> Succinate + L-Cystathionine. O-Succinyl-L-homoserine + L-Cysteine <=> L-Cystathionine + Succinate (R03260, EC 2.5.1.48). Catalysed by cystathionine gamma-synthase: B224_0304.
  Succinate <=> Succinyl-CoA. ATP + Succinate + CoA <=> ADP + Orthophosphate + Succinyl-CoA (R00405, EC 6.2.1.5). Catalysed by succinyl-CoA synthetase alpha subunit: B224_2691; succinyl-CoA synthetase beta subunit: B224_2693.
  Succinate <=> Fumarate. Quinone + Succinate <=> Hydroquinone + Fumarate (R02164, EC 1.3.5.1). Catalysed by succinate dehydrogenase flavoprotein subunit: B224_2700; succinate dehydrogenase iron-sulfur subunit: B224_2699; succinate dehydrogenase cytochrome b subunit: B224_2703; succinate dehydrogenase membrane anchor subunit: B224_2702; succinate dehydrogenase flavoprotein subunit: B224_0930; succinate dehydrogenase iron-sulfur subunit: B224_0932; succinate dehydrogenase subunit C: B224_0933; succinate dehydrogenase subunit D: B224_0934.
  L-Threonine <=> 2-Oxobutanoate. L-Threonine <=> 2-Oxobutanoate + Ammonia (R00996, EC 4.3.1.19). Catalysed by threonine dehydratase: B224_5202.
  Aminofructose 6-phosphate <=> Iminoerythrose 4-phosphate. Aminofructose 6-phosphate + D-Ribose 5-phosphate <=> Iminoerythrose 4-phosphate + Sedoheptulose 7-phosphate (R06590, EC 2.2.1.1). Catalysed by transketolase: B224_1074.
  AMP <=> ADP. ATP + AMP <=> 2 ADP (R00127, EC 2.7.4.3). Catalysed by adenylate kinase: B224_1617.
  IMP <=> 1-(5'-Phosphoribosyl)-5-formamido-4-imidazolecarboxamide. IMP + H2O <=> 1-(5'-Phosphoribosyl)-5-formamido-4-imidazolecarboxamide (R01127, EC 3.5.4.10). Catalysed by phosphoribosylaminoimidazolecarboxamide formyltransferase / IMP cyclohydrolase: B224_0434.
  IMP <=> Xanthosine 5'-phosphate. IMP + NAD+ + H2O <=> Xanthosine 5'-phosphate + NADH + H+ (R01130, EC 1.1.1.205). Catalysed by IMP dehydrogenase: B224_2602.
  Xanthosine 5'-phosphate <=> Xanthine. Xanthosine 5'-phosphate + Diphosphate <=> Xanthine + 5-Phospho-alpha-D-ribose 1-diphosphate (R02142, EC 2.4.2.22, 2.4.2.8). Catalysed by hypoxanthine phosphoribosyltransferase: B224_0480; xanthine phosphoribosyltransferase: B224_0701.
  Xanthosine 5'-phosphate <=> Xanthosine. Xanthosine 5'-phosphate + H2O <=> Xanthosine + Orthophosphate (R02719, EC 3.1.3.5). Catalysed by 5'-nucleotidase: B224_2878; 5'/3'-nucleotidase: B224_0412; 5'-nucleotidase / UDP-sugar diphosphatase: B224_4285.
  Xanthosine <=> Xanthine. Xanthosine + Orthophosphate <=> Xanthine + alpha-D-Ribose 1-phosphate (R02297, EC 2.4.2.1). Catalysed by purine-nucleoside phosphorylase: B224_4657; purine/pyrimidine-nucleoside phosphorylase: B224_2137.
  L-Asparagine <=> L-Aspartate. ATP + L-Aspartate + Ammonia <=> AMP + Diphosphate + L-Asparagine (R00483, EC 6.3.1.1). Catalysed by aspartate--ammonia ligase: B224_5047.
  L-Asparagine <=> L-Aspartate. L-Asparagine + H2O <=> L-Aspartate + Ammonia (R00485, EC 3.5.1.1). Catalysed by L-asparaginase: B224_0772.
  Sulfate <=> Adenylyl sulfate. ATP + Sulfate <=> Diphosphate + Adenylyl sulfate (R00529, EC 2.7.7.4). Catalysed by sulfate adenylyltransferase subunit 1: B224_0454; sulfate adenylyltransferase subunit 2: B224_0452.
  L-Asparagine <=> L-Aspartate. ATP + L-Aspartate + L-Glutamine + H2O <=> AMP + Diphosphate + L-Asparagine + L-Glutamate (R00578, EC 6.3.5.4). Catalysed by asparagine synthase (glutamine-hydrolysing): B224_2880.
  N-Acetylornithine <=> L-Ornithine. N-Acetylornithine + H2O <=> Acetate + L-Ornithine (R00669, EC 3.5.1.16). Catalysed by acetylornithine deacetylase: B224_0325.
  Ethanol <=> Acetaldehyde. Ethanol + NAD+ <=> Acetaldehyde + NADH + H+ (R00754, EC 1.1.1.1). Catalysed by S-(hydroxymethyl)glutathione dehydrogenase / alcohol dehydrogenase: B224_5428; acetaldehyde dehydrogenase / alcohol dehydrogenase: B224_1485.
  5-Phosphoribosylamine <=> 5-Phospho-alpha-D-ribose 1-diphosphate. 5-Phosphoribosylamine + Diphosphate + L-Glutamate <=> L-Glutamine + 5-Phospho-alpha-D-ribose 1-diphosphate + H2O (R01072, EC 2.4.2.14). Catalysed by amidophosphoribosyltransferase: B224_2654.
  L-Leucine <=> 4-Methyl-2-oxopentanoate. L-Leucine + 2-Oxoglutarate <=> 4-Methyl-2-oxopentanoate + L-Glutamate (R01090, EC 2.6.1.42). Catalysed by branched-chain amino acid aminotransferase: B224_5206.
  Butanoyl-CoA <=> Crotonoyl-CoA. Butanoyl-CoA + NAD+ <=> Crotonoyl-CoA + NADH + H+ (R01171, EC 1.3.1.44). Catalysed by enoyl-[acyl-carrier protein] reductase / trans-2-enoyl-CoA reductase (NAD+): B224_5288.
  alpha-D-Glucose <=> beta-D-Glucose (R01602, EC 5.1.3.3). Catalysed by aldose 1-epimerase: B224_0637, B224_5101.
  beta-D-Glucose <=> beta-D-Glucose 6-phosphate. ATP + beta-D-Glucose <=> ADP + beta-D-Glucose 6-phosphate (R01600, EC 2.7.1.2). Catalysed by glucokinase: B224_3336.
  beta-D-Glucose <=> beta-D-Glucose 6-phosphate. Polyphosphate + beta-D-Glucose <=> Polyphosphate + beta-D-Glucose 6-phosphate (R02187, EC 2.7.1.63). Catalysed by polyphosphate glucokinase: B224_4396.
  Apo-[acyl-carrier protein] <=> Acyl-carrier protein. CoA + Apo-[acyl-carrier protein] <=> Adenosine 3',5'-bisphosphate + Acyl-carrier protein (R01625, EC 2.7.8.7). Catalysed by enterobactin synthetase component D / holo-[acyl-carrier protein] synthase: B224_1661.
  alpha-D-Glucose <=> alpha-D-Glucose 6-phosphate. ATP + alpha-D-Glucose <=> ADP + alpha-D-Glucose 6-phosphate (R01786, EC 2.7.1.2). Catalysed by glucokinase: B224_3336.
  (S)-3-Hydroxybutanoyl-CoA <=> Acetoacetyl-CoA. (S)-3-Hydroxybutanoyl-CoA + NAD+ <=> Acetoacetyl-CoA + NADH + H+ (R01975, EC 1.1.1.35). Catalysed by 3-hydroxyacyl-CoA dehydrogenase / enoyl-CoA hydratase / 3-hydroxybutyryl-CoA epimerase: B224_2161; 3-hydroxyacyl-CoA dehydrogenase / enoyl-CoA hydratase / 3-hydroxybutyryl-CoA epimerase / enoyl-CoA isomerase: B224_5673.
  alpha-D-Glucose <=> alpha-D-Glucose 6-phosphate. Polyphosphate + alpha-D-Glucose <=> Polyphosphate + alpha-D-Glucose 6-phosphate (R02189, EC 2.7.1.63). Catalysed by polyphosphate glucokinase: B224_4396.
  N-Acetylornithine <=> N-Acetyl-L-glutamate 5-semialdehyde. N-Acetylornithine + 2-Oxoglutarate <=> N-Acetyl-L-glutamate 5-semialdehyde + L-Glutamate (R02283, EC 2.6.1.11). Catalysed by acetylornithine/N-succinyldiaminopimelate aminotransferase: B224_1017.
  Prunasin <=> Mandelonitrile. Prunasin + H2O <=> Mandelonitrile + D-Glucose (R02558, EC 3.2.1.21). Catalysed by beta-glucosidase: B224_2473.
  (R,R)-Butane-2,3-diol <=> (R)-Acetoin. (R,R)-Butane-2,3-diol + NAD+ <=> (R)-Acetoin + NADH + H+ (R02946, EC 1.1.1.4). Catalysed by meso-butanediol dehydrogenase / (S,S)-butanediol dehydrogenase / diacetyl reductase: B224_4962.
  Prunasin <=> Amygdalin. Prunasin + D-Glucose <=> Amygdalin + H2O (R02985, EC 3.2.1.21). Catalysed by beta-glucosidase: B224_2473.
  (S)-3-Hydroxybutanoyl-CoA <=> Crotonoyl-CoA. (S)-3-Hydroxybutanoyl-CoA <=> Crotonoyl-CoA + H2O (R03026, EC 4.2.1.17). Catalysed by 3-hydroxyacyl-CoA dehydrogenase / enoyl-CoA hydratase / 3-hydroxybutyryl-CoA epimerase: B224_2161; 3-hydroxyacyl-CoA dehydrogenase / enoyl-CoA hydratase / 3-hydroxybutyryl-CoA epimerase / enoyl-CoA isomerase: B224_5673.
  Links (S)-2-Methylbutanoyl-CoA and CoA. (S)-2-Methylbutanoyl-CoA + Enzyme N6-(dihydrolipoyl)lysine <=> CoA + [Dihydrolipoyllysine-residue (2-methylpropanoyl)transferase] S-(2-methylbutanoyl)dihydrolipoyllysine (R03174, EC 2.3.1.168). Catalysed by 2-oxoisovalerate dehydrogenase E2 component (dihydrolipoyl transacylase): B224_3290.
  (S,S)-Butane-2,3-diol <=> (S)-Acetoin. (S,S)-Butane-2,3-diol + NAD+ <=> (S)-Acetoin + NADH + H+ (R03707, EC 1.1.1.76). Catalysed by meso-butanediol dehydrogenase / (S,S)-butanediol dehydrogenase / diacetyl reductase: B224_4962.
  5-Phosphoribosylamine <=> 5'-Phosphoribosylglycinamide. ATP + 5-Phosphoribosylamine + Glycine <=> ADP + Orthophosphate + 5'-Phosphoribosylglycinamide (R04144, EC 6.3.4.13). Catalysed by phosphoribosylamine---glycine ligase: B224_0432.
  5'-Phosphoribosylglycinamide <=> 5'-Phosphoribosyl-N-formylglycinamide. 10-Formyltetrahydrofolate + 5'-Phosphoribosylglycinamide <=> Tetrahydrofolate + 5'-Phosphoribosyl-N-formylglycinamide (R04325, EC 2.1.2.2). Catalysed by phosphoribosylglycinamide formyltransferase 1: B224_3231.
  5'-Phosphoribosyl-N-formylglycinamide <=> 2-(Formamido)-N1-(5'-phosphoribosyl)acetamidine. ATP + 5'-Phosphoribosyl-N-formylglycinamide + L-Glutamine + H2O <=> ADP + Orthophosphate + 2-(Formamido)-N1-(5'-phosphoribosyl)acetamidine + L-Glutamate (R04463, EC 6.3.5.3). Catalysed by phosphoribosylformylglycinamidine synthase: B224_2753.
  2-(Formamido)-N1-(5'-phosphoribosyl)acetamidine <=> Aminoimidazole ribotide. ATP + 2-(Formamido)-N1-(5'-phosphoribosyl)acetamidine <=> ADP + Orthophosphate + Aminoimidazole ribotide (R04208, EC 6.3.3.1). Catalysed by phosphoribosylformylglycinamidine cyclo-ligase: B224_3230.
  Aminoimidazole ribotide <=> 5-Carboxyamino-1-(5-phospho-D-ribosyl)imidazole. ATP + Aminoimidazole ribotide + HCO3- <=> ADP + Orthophosphate + 5-Carboxyamino-1-(5-phospho-D-ribosyl)imidazole (R07404, EC 6.3.4.18). Catalysed by 5-(carboxyamino)imidazole ribonucleotide synthase: B224_5273.
  5-Carboxyamino-1-(5-phospho-D-ribosyl)imidazole <=> 1-(5-Phospho-D-ribosyl)-5-amino-4-imidazolecarboxylate (R07405, EC 5.4.99.18). Catalysed by 5-(carboxyamino)imidazole ribonucleotide mutase: B224_5272.
  1-(5-Phospho-D-ribosyl)-5-amino-4-imidazolecarboxylate <=> 1-(5'-Phosphoribosyl)-5-amino-4-(N-succinocarboxamide)-imidazole. ATP + 1-(5-Phospho-D-ribosyl)-5-amino-4-imidazolecarboxylate + L-Aspartate <=> ADP + Orthophosphate + 1-(5'-Phosphoribosyl)-5-amino-4-(N-succinocarboxamide)-imidazole (R04591, EC 6.3.2.6). Catalysed by phosphoribosylaminoimidazole-succinocarboxamide synthase: B224_4436.
  1-(5'-Phosphoribosyl)-5-amino-4-(N-succinocarboxamide)-imidazole <=> 1-(5'-Phosphoribosyl)-5-amino-4-imidazolecarboxamide. 1-(5'-Phosphoribosyl)-5-amino-4-(N-succinocarboxamide)-imidazole <=> Fumarate + 1-(5'-Phosphoribosyl)-5-amino-4-imidazolecarboxamide (R04559, EC 4.3.2.2). Catalysed by adenylosuccinate lyase: B224_1248.
  1-(5'-Phosphoribosyl)-5-amino-4-imidazolecarboxamide <=> 1-(5'-Phosphoribosyl)-5-formamido-4-imidazolecarboxamide. 10-Formyltetrahydrofolate + 1-(5'-Phosphoribosyl)-5-amino-4-imidazolecarboxamide <=> Tetrahydrofolate + 1-(5'-Phosphoribosyl)-5-formamido-4-imidazolecarboxamide (R04560, EC 2.1.2.3). Catalysed by phosphoribosylaminoimidazolecarboxamide formyltransferase / IMP cyclohydrolase: B224_0434.
  5'-Phosphoribosylglycinamide <=> 5'-Phosphoribosyl-N-formylglycinamide. Formate + ATP + 5'-Phosphoribosylglycinamide <=> ADP + Orthophosphate + 5'-Phosphoribosyl-N-formylglycinamide (R06974, EC 6.3.1.21). Catalysed by phosphoribosylglycinamide formyltransferase 2: B224_2110.
  (2S,3S)-3-Hydroxy-2-methylbutanoyl-CoA <=> 2-Methylacetoacetyl-CoA. (2S,3S)-3-Hydroxy-2-methylbutanoyl-CoA + NAD+ <=> 2-Methylacetoacetyl-CoA + NADH + H+ (R04203, EC 1.1.1.35). Catalysed by 3-hydroxyacyl-CoA dehydrogenase / enoyl-CoA hydratase / 3-hydroxybutyryl-CoA epimerase: B224_2161; 3-hydroxyacyl-CoA dehydrogenase / enoyl-CoA hydratase / 3-hydroxybutyryl-CoA epimerase / enoyl-CoA isomerase: B224_5673.
  (2S,3S)-3-Hydroxy-2-methylbutanoyl-CoA <=> 2-Methylbut-2-enoyl-CoA. (2S,3S)-3-Hydroxy-2-methylbutanoyl-CoA <=> 2-Methylbut-2-enoyl-CoA + H2O (R04204, EC 4.2.1.17). Catalysed by 3-hydroxyacyl-CoA dehydrogenase / enoyl-CoA hydratase / 3-hydroxybutyryl-CoA epimerase: B224_2161; 3-hydroxyacyl-CoA dehydrogenase / enoyl-CoA hydratase / 3-hydroxybutyryl-CoA epimerase / enoyl-CoA isomerase: B224_5673.
  2-Octaprenyl-6-methoxy-1,4-benzoquinone <=> 2-Octaprenyl-3-methyl-6-methoxy-1,4-benzoquinone. 2-Octaprenyl-6-methoxy-1,4-benzoquinone + S-Adenosyl-L-methionine <=> 2-Octaprenyl-3-methyl-6-methoxy-1,4-benzoquinone + S-Adenosyl-L-homocysteine (R04990). Catalysed by demethylmenaquinone methyltransferase / 2-methoxy-6-polyprenyl-1,4-benzoquinol methylase: B224_5585.
  2-Octaprenyl-3-methyl-5-hydroxy-6-methoxy-1,4-benzoquinone <=> Ubiquinone-8. 2-Octaprenyl-3-methyl-5-hydroxy-6-methoxy-1,4-benzoquinone + S-Adenosyl-L-methionine <=> Ubiquinone-8 + S-Adenosyl-L-homocysteine (R05614, EC 2.1.1.64). Catalysed by 2-polyprenyl-6-hydroxyphenyl methylase / 3-demethylubiquinone-9 3-methyltransferase: B224_2382.
  meso-2,3-Butanediol <=> (R)-Acetoin. meso-2,3-Butanediol + NAD+ <=> (R)-Acetoin + NADH + H+ (R10505, EC 1.1.1.-). Catalysed by meso-butanediol dehydrogenase / (S,S)-butanediol dehydrogenase / diacetyl reductase: B224_4962.
  UDP-glucose <=> D-Glucose 1-phosphate. UTP + D-Glucose 1-phosphate <=> Diphosphate + UDP-glucose (R00289, EC 2.7.7.9). Catalysed by UTP--glucose-1-phosphate uridylyltransferase: B224_0539, B224_3396.
  D-Fructose <=> D-Fructose 6-phosphate. ATP + D-Fructose <=> ADP + D-Fructose 6-phosphate (R00760, EC 2.7.1.4). Catalysed by fructokinase: B224_0185.
  Sucrose <=> D-Fructose. Sucrose + H2O <=> D-Fructose + D-Glucose (R00801, EC 3.2.1.20, 3.2.1.26). Catalysed by alpha-glucosidase: B224_5175; beta-fructofuranosidase: B224_1314.
  (S)-3-Methyl-2-oxopentanoic acid + Enzyme N6-(lipoyl)lysine <=> [Dihydrolipoyllysine-residue (2-methylpropanoyl)transferase] S-(2-methylbutanoyl)dihydrolipoyllysine + CO2 (R04225, EC 1.2.4.4). Catalysed by 2-oxoisovalerate dehydrogenase E1 component subunit alpha: B224_3292; 2-oxoisovalerate dehydrogenase E1 component subunit beta: B224_3291.
  Enzyme N6-(dihydrolipoyl)lysine + NAD+ <=> Enzyme N6-(lipoyl)lysine + NADH + H+ (R07618, EC 1.8.1.4). Catalysed by dihydrolipoyl dehydrogenase: B224_0125.
  Sinigrin-6-phosphate + H2O <=> Allyl isothiocyanate + Sulfate + D-Glucose 6-phosphate (R13792, EC 3.2.1.86). Catalysed by 6-phospho-beta-glucosidase: B224_0181, B224_2481, B224_2653.

[Other genes on the map]
  B224_5618: thiosulfate sulfurtransferase [K02439; EC 2.8.1.1]
  B224_2286: phosphate acyltransferase [K03621; EC 2.3.1.274]
  B224_2790: 2-(all-trans-polyprenyl)phenol 6-hydroxylase (prephenate) accessory factor UbiT [K24843]

Name of this pathway: Biosynthesis of secondary metabolites - Aeromonas media
KEGG pathway amed01110

[Modules complete in this genome]
  Valine/isoleucine biosynthesis, pyruvate => valine / 2-oxobutanoate => isoleucine (M00019)
  Cysteine biosynthesis, serine => cysteine (M00021)
  Shikimate pathway, phosphoenolpyruvate + erythrose-4P => chorismate (M00022)
  Tryptophan biosynthesis, chorismate => tryptophan (M00023)
  Phenylalanine biosynthesis, chorismate => phenylpyruvate => phenylalanine (M00024)
  Riboflavin biosynthesis, plants and bacteria, GTP => riboflavin/FMN/FAD (M00125)
  Histidine biosynthesis, PRPP => histidine (M00026)
  Glyoxylate cycle (M00012)
  Menaquinone biosynthesis, chorismate (+ polyprenyl-PP) => menaquinol (M00116)
  Ubiquinone biosynthesis, prokaryotes, chorismate (+ polyprenyl-PP) => ubiquinol (M00117)
  Heme biosynthesis, plants and bacteria, glutamate => heme (M00121)
  Leucine biosynthesis, 2-oxoisovalerate => 2-oxoisocaproate (M00432)
  Ubiquinone biosynthesis, O2-independent, prokaryotes, chorismate (+ polyprenyl-PP) => ubiquinol (M00989)
